L-leucine degradation V (oxidative Stickland reaction) in Nostoc punctiforme
Subsystem of Nostoc-punctiforme (paromita98/RECONSTRUCTION-OF-GENOME-SCALE-METABOLIC-MODEL), a genome-scale metabolic model of Nostoc punctiforme. It holds 3 reactions.

- 2-Oxoglutarate + L-Leucine ⇌ L-Glutamate + 4MOP in the cytosol. L-Leucine:2-oxoglutarate aminotransferase (EC 2.6.1.42), no gene assigned.
- 2-Oxoglutarate + L-Valine ⇌ L-Glutamate + 3-Methyl-2-oxobutanoate in the cytosol. L-Valine:2-oxoglutarate aminotransferase (EC 2.6.1.42), no gene assigned.
- 2-Oxoglutarate + L-Isoleucine ⇌ L-Glutamate + 3MOP in the cytosol. L-Isoleucine:2-oxoglutarate aminotransferase (EC 2.6.1.42), no gene assigned.